Glycerophospholipid metabolism in Enterococcus faecium H17243
Subsystem of AGORA2 Enterococcus faecium H17243, a genome-scale metabolic model of Enterococcus faecium H17243, version 2.01. It holds 112 reactions and 20 genes.

1. 14-methyl-hexa-decanoyl-ACP[acyl-carrier-protein] transferase (AIHPDCOATA), EC 2.3.1.180
   14-methyl-hexa-decanoyl-ACP + CoA ⇌ acyl carrier protein + fa12coa,Anteiso-C17:0 CoA Anteisoheptadecanoyl-CoA  (cytosol)
   Genes: SI7_RS12775 or SI7_RS04810

2. 2-methylbutanoyl-CoA[acyl-carrier-protein] transferase (2MBCOATA), EC 2.3.1.180
   2-methylbutanoyl-CoA(4-) + acyl carrier protein ⇌ 2-methylbutanoyl-ACP,2-methylbutyryl-ACP + CoA  (cytosol)
   Genes: SI7_RS12775 or SI7_RS04810

3. 12-methyl-tetra-decanoyl-ACP[acyl-carrier-protein] transferase (AIPDCOATA), EC 2.3.1.180
   12-methyl-tetra-decanoyl-ACP + CoA ⇌ acyl carrier protein + fa4coa,Anteiso-C15:0 CoA Anteisopentadecanoyl-CoA  (cytosol)
   Genes: SI7_RS12775 or SI7_RS04810

4. 2-methylpropionyl-CoA[acyl-carrier-protein] transferase (IBCOATA), EC 2.3.1.180
   acyl carrier protein + isobutyryl-CoA(4-) ⇌ 2-methylpropionyl-ACP,isobutyryl-ACP + CoA  (cytosol)
   Genes: SI7_RS12775 or SI7_RS04810

5. 14-methyl-pentadecanoyl-ACP[acyl-carrier-protein] transferase (IHDCOATA), EC 2.3.1.180
   14-methyl-pentadecanoyl-ACP + CoA ⇌ acyl carrier protein + fa6coa,Iso-C16:0 CoA Isohexadecanoyl-CoA  (cytosol)
   Genes: SI7_RS04810 or SI7_RS12775

6. 15-methyl-hexa-decanoyl-ACP[acyl-carrier-protein] transferase (IHPDCOATA), EC 2.3.1.180
   15-methyl-hexa-decanoyl-ACP + CoA ⇌ acyl carrier protein + fa11coa, Iso-C17:0 CoA Isoheptadecanoyl-CoA  (cytosol)
   Genes: SI7_RS04810 or SI7_RS12775

7. 13-methyl-tetra-decanoyl-ACP[acyl-carrier-protein] transferase (IPDCOATA), EC 2.3.1.180
   13-methyl-tetra-decanoyl-ACP + CoA ⇌ acyl carrier protein + fa3coa,Iso-C15:0 CoA Isopentadecanoyl-CoA  (cytosol)
   Genes: SI7_RS04810 or SI7_RS12775

8. 12-methyl-tridecanoyl-ACP[acyl-carrier-protein] transferase (ITDCOATA), EC 2.3.1.180
   12-methyl-tridecanoyl-ACP + CoA ⇌ acyl carrier protein + fa1coa,Iso-C14:0 CoA Isotetradecanoyl-CoA  (cytosol)
   Genes: SI7_RS04810 or SI7_RS12775

9. 3-methylbutanoyl-CoA[acyl-carrier-protein] transferase (IVCOATA), EC 2.3.1.180
   acyl carrier protein + Isovaleryl-CoA ⇌ 3-methylbutanoyl-ACP,isovaleryl-ACP + CoA  (cytosol)
   Genes: SI7_RS12775 or SI7_RS04810

10. hexadecanoyl-ACP[acyl-carrier-protein] transferase (PMTCOATA), EC 2.3.1.180
   CoA + Palmitoyl-ACP (n-C16:0ACP) ⇌ acyl carrier protein + Palmitoyl-CoA (n-C16:0CoA)  (cytosol)
   Genes: SI7_RS12775 or SI7_RS04810

11. stearyl-ACP[acyl-carrier-protein] transferase (STCOATA), EC 2.3.1.180
   CoA + Octadecanoyl-ACP (n-C18:0ACP) ⇌ acyl carrier protein + Stearoyl-CoA (n-C18:0CoA)  (cytosol)
   Genes: SI7_RS04810 or SI7_RS12775

12. tetradecanoyl-ACP[acyl-carrier-protein] transferase (TDCOATA), EC 2.3.1.180
   CoA + Myristoyl-ACP (n-C14:0ACP) ⇌ acyl carrier protein + Tetradecanoyl-CoA (n-C14:0CoA)  (cytosol)
   Genes: SI7_RS04810 or SI7_RS12775

13. myristoyl-1-acylglycerol-3-phosphate O-acyltransferase (ACOAAGPAT140), EC 2.3.1.51
   1-tetradecanoyl-sn-glycerol 3-phosphate + Tetradecanoyl-CoA (n-C14:0CoA) → CoA + 1,2-ditetradecanoyl-sn-glycerol 3-phosphate  (cytosol)
   Genes: SI7_RS13435

14. CDP-diacylglycerol synthetase (n-C14:0) (DASYN140), EC 2.7.7.41
   CTP + H+ + 1,2-ditetradecanoyl-sn-glycerol 3-phosphate → CDP-1,2-ditetradecanoylglycerol + Diphosphate  (cytosol)
   Genes: SI7_RS08110

15. Phosphatidylglycerol synthase (n-C14:0) (PGSA140), EC 2.7.8.5
   CDP-1,2-ditetradecanoylglycerol + Glycerol 3-phosphate → CMP + H+ + Phosphatidylglycerophosphate (ditetradecanoyl, n-C14:0)  (cytosol)
   Genes: SI7_RS10935 or SI7_RS04985

16. stearoyl-1-acylglycerol-3-phosphate O-acyltransferase (ACOAAGPAT180), EC 2.3.1.51
   1-octadecanoyl-sn-glycerol 3-phosphate + Stearoyl-CoA (n-C18:0CoA) → CoA + 1,2-dioctadecanoyl-sn-glycerol 3-phosphate  (cytosol)
   Genes: SI7_RS13435

17. CDP-diacylglycerol synthetase (n-C18:0) (DASYN180), EC 2.7.7.41
   CTP + H+ + 1,2-dioctadecanoyl-sn-glycerol 3-phosphate → CDP-1,2-dioctadecanoylglycerol + Diphosphate  (cytosol)
   Genes: SI7_RS08110

18. Phosphatidylglycerol synthase (n-C18:0) (PGSA180), EC 2.7.8.5
   CDP-1,2-dioctadecanoylglycerol + Glycerol 3-phosphate → CMP + H+ + Phosphatidylglycerophosphate (dioctadecanoyl, n-C18:0)  (cytosol)
   Genes: SI7_RS10935 or SI7_RS04985

19. phosphatidylglycerol phosphate phosphatase (n-C18:0) (PGPP180), EC 3.1.3.27
   H2O + Phosphatidylglycerophosphate (dioctadecanoyl, n-C18:0) → Phosphatidylglycerol (dioctadecanoyl, n-C18:0) + phosphate  (cytosol)

20. stearoyl-cardiolipin synthase (CLPNS180), EC 2.7.8.-
   2 Phosphatidylglycerol (dioctadecanoyl, n-C18:0) ⇌ cardiolipin (tetraoctadecanoyl, n-C18:0) + Glycerol  (cytosol)
   Genes: SI7_RS14960 or SI7_RS07020

21. myristoyl-cardiolipin synthase (CLPNS140), EC 2.7.8.-
   2 Phosphatidylglycerol (ditetradecanoyl, n-C14:0) ⇌ cardiolipin (tetratetradecanoyl, n-C14:0) + Glycerol  (cytosol)
   Genes: SI7_RS07020 or SI7_RS14960

22. palmitoyl-cardiolipin synthase (CLPNS160), EC 2.7.8.-
   2 Phosphatidylglycerol (dihexadecanoyl, n-C16:0) ⇌ cardiolipin (tetrahexadecanoyl, n-C16:0) + Glycerol  (cytosol)
   Genes: SI7_RS14960 or SI7_RS07020

23. anteisopentadecanoyl-cardiolipin synthase (CLPNSAI15), EC 2.7.8.-
   2 Phosphatidylglycerol (12-methyl-tetradecanoyl, anteiso-C15) ⇌ cardiolipin (12-methyl-tetradecanoyl, anteiso-C15) + Glycerol  (cytosol)
   Genes: SI7_RS07020 or SI7_RS14960

24. anteisoheptadecanoyl-cardiolipin synthase (CLPNSAI17), EC 2.7.8.-
   2 Phosphatidylglycerol (14-methyl-hexadecanoyl, anteiso-C17) ⇌ cardiolipin (14-methyl-hexadecanoyl, anteiso-C17) + Glycerol  (cytosol)
   Genes: SI7_RS07020 or SI7_RS14960

25. isotetradecanoyl-cardiolipin synthase (CLPNSI14), EC 2.7.8.-
   2 Phosphatidylglycerol (12-methyltridecanoyl, iso-C14) ⇌ cardiolipin (12-methyl-tridecanoyl, iso-C14) + Glycerol  (cytosol)
   Genes: SI7_RS14960 or SI7_RS07020

26. isopentadecanoyl-cardiolipin synthase (CLPNSI15), EC 2.7.8.-
   2 Phosphatidylglycerol (13-methyltetradecanoyl, iso-C15) ⇌ cardiolipin (13-methyl-tetradecanoyl, iso-C15) + Glycerol  (cytosol)
   Genes: SI7_RS14960 or SI7_RS07020

27. isohexadecanoyl-cardiolipin synthase (CLPNSI16), EC 2.7.8.-
   2 Phosphatidylglycerol (14-methylpentadecanoyl, iso-C16) ⇌ cardiolipin (14-methyl-pentadecanoyl, iso-C16) + Glycerol  (cytosol)
   Genes: SI7_RS07020 or SI7_RS14960

28. isoheptadecanoyl-cardiolipin synthase (CLPNSI17), EC 2.7.8.-
   2 Phosphatidylglycerol (15-methyl-hexadecanoyl, iso-C17) ⇌ cardiolipin (15-methyl-hexadecanoyl, iso-C17) + Glycerol  (cytosol)
   Genes: SI7_RS07020 or SI7_RS14960

29. Glycerol dehydrogenase (GLYCDx), EC 1.1.1.6
   Glycerol + NAD+ → glycerone + H+ + NADH  (cytosol)
   Genes: SI7_RS09195 or SI7_RS14195

30. Glycerol Kinase (GLYK), EC 2.7.1.30
   ATP + Glycerol → ADP + Glycerol 3-phosphate + H+  (cytosol)
   Genes: SI7_RS04965

31. glycerol-3-phosphate acyltransferase (C12:0) (G3PAT120), EC 2.3.1.15
   Dodecanoyl-ACP (n-C12:0ACP) + Glycerol 3-phosphate → 1-acyl-sn-glycerol 3-phosphate(2-) + acyl carrier protein  (cytosol)
   Genes: SI7_RS03880 and SI7_RS15315

32. 1-tetradecanoyl-sn-glycerol 3-phosphate O-acyltransferase (n-C12:0) (AGPAT120), EC 2.3.1.51
   1-acyl-sn-glycerol 3-phosphate(2-) + Dodecanoyl-ACP (n-C12:0ACP) → acyl carrier protein + 1,2-didodecanoyl-sn-glycerol 3-phosphate  (cytosol)
   Genes: SI7_RS13435

33. CDP-diacylglycerol synthetase (n-C12:0) (DASYN120), EC 2.7.7.41
   CTP + H+ + 1,2-didodecanoyl-sn-glycerol 3-phosphate → CDP-1,2-didodecanoylglycerol + Diphosphate  (cytosol)
   Genes: SI7_RS08110

34. Phosphatidylglycerol synthase (n-C12:0) (PGSA120), EC 2.7.8.5
   CDP-1,2-didodecanoylglycerol + Glycerol 3-phosphate → CMP + H+ + Phosphatidylglycerophosphate (didodecanoyl, n-C12:0)  (cytosol)
   Genes: SI7_RS10935 or SI7_RS04985

35. glycerol-3-phosphate acyltransferase (C14:0) (G3PAT140), EC 2.3.1.15
   Glycerol 3-phosphate + Myristoyl-ACP (n-C14:0ACP) → 1-tetradecanoyl-sn-glycerol 3-phosphate + acyl carrier protein  (cytosol)
   Genes: SI7_RS15315 and SI7_RS03880

36. 1-tetradecanoyl-sn-glycerol 3-phosphate O-acyltransferase (n-C14:0) (AGPAT140), EC 2.3.1.51
   1-tetradecanoyl-sn-glycerol 3-phosphate + Myristoyl-ACP (n-C14:0ACP) → acyl carrier protein + 1,2-ditetradecanoyl-sn-glycerol 3-phosphate  (cytosol)
   Genes: SI7_RS13435

37. glycerol-3-phosphate acyltransferase (C14:1) (G3PAT141), EC 2.3.1.15
   Glycerol 3-phosphate + cis-tetradec-7-enoyl-[acyl-carrier protein] (n-C14:1) → 1-tetradec-7-enoyl-sn-glycerol 3-phosphate + acyl carrier protein  (cytosol)
   Genes: SI7_RS03880 and SI7_RS15315

38. 1-tetradec-7-enoyl-sn-glycerol 3-phosphate O-acyltransferase (n-C14:1) (AGPAT141), EC 2.3.1.51
   1-tetradec-7-enoyl-sn-glycerol 3-phosphate + cis-tetradec-7-enoyl-[acyl-carrier protein] (n-C14:1) → acyl carrier protein + 1,2-ditetradec-7-enoyl-sn-glycerol 3-phosphate  (cytosol)
   Genes: SI7_RS13435

39. CDP-diacylglycerol synthetase (n-C14:1) (DASYN141), EC 2.7.7.41
   CTP + H+ + 1,2-ditetradec-7-enoyl-sn-glycerol 3-phosphate → CDP-1,2-ditetradec-7-enoylglycerol + Diphosphate  (cytosol)
   Genes: SI7_RS08110

40. Phosphatidylglycerol synthase (n-C14:1) (PGSA141), EC 2.7.8.5
   CDP-1,2-ditetradec-7-enoylglycerol + Glycerol 3-phosphate → CMP + H+ + Phosphatidylglycerophosphate (ditetradec-7-enoyl, n-C14:1)  (cytosol)
   Genes: SI7_RS04985 or SI7_RS10935

41. glycerol-3-phosphate acyltransferase (C16:0) (G3PAT160), EC 2.3.1.15
   Glycerol 3-phosphate + Palmitoyl-ACP (n-C16:0ACP) → 1-hexadecanoyl-sn-glycerol 3-phosphate + acyl carrier protein  (cytosol)
   Genes: SI7_RS03880 and SI7_RS15315

42. palmitoyl-1-acylglycerol-3-phosphate O-acyltransferase (ACOAAGPAT160), EC 2.3.1.51
   1-hexadecanoyl-sn-glycerol 3-phosphate + Palmitoyl-CoA (n-C16:0CoA) → CoA + 1,2-dihexadecanoyl-sn-glycerol 3-phosphate  (cytosol)
   Genes: SI7_RS13435

43. CDP-diacylglycerol synthetase (n-C16:0) (DASYN160), EC 2.7.7.41
   CTP + H+ + 1,2-dihexadecanoyl-sn-glycerol 3-phosphate → CDP-1,2-dihexadecanoylglycerol + Diphosphate  (cytosol)
   Genes: SI7_RS08110

44. Phosphatidylglycerol synthase (n-C16:0) (PGSA160), EC 2.7.8.5
   CDP-1,2-dihexadecanoylglycerol + Glycerol 3-phosphate → CMP + H+ + Phosphatidylglycerophosphate (dihexadecanoyl, n-C16:0)  (cytosol)
   Genes: SI7_RS10935 or SI7_RS04985

45. 1-hexadecanoyl-sn-glycerol 3-phosphate O-acyltransferase (n-C16:0) (AGPAT160), EC 2.3.1.51
   1-hexadecanoyl-sn-glycerol 3-phosphate + Palmitoyl-ACP (n-C16:0ACP) → acyl carrier protein + 1,2-dihexadecanoyl-sn-glycerol 3-phosphate  (cytosol)
   Genes: SI7_RS13435

46. glycerol-3-phosphate acyltransferase (C16:1) (G3PAT161), EC 2.3.1.15
   Glycerol 3-phosphate + cis-hexadec-9-enoyl-[acyl-carrier protein] (n-C16:1) → 1-hexadec-9-enoyl-sn-glycerol 3-phosphate + acyl carrier protein  (cytosol)
   Genes: SI7_RS15315 and SI7_RS03880

47. 1-hexadec-7-enoyl-sn-glycerol 3-phosphate O-acyltransferase (n-C16:1) (AGPAT161), EC 2.3.1.51
   1-hexadec-9-enoyl-sn-glycerol 3-phosphate + cis-hexadec-9-enoyl-[acyl-carrier protein] (n-C16:1) → acyl carrier protein + 1,2-dihexadec-9-enoyl-sn-glycerol 3-phosphate  (cytosol)
   Genes: SI7_RS13435

48. CDP-diacylglycerol synthetase (n-C16:1) (DASYN161), EC 2.7.7.41
   CTP + H+ + 1,2-dihexadec-9-enoyl-sn-glycerol 3-phosphate → CDP-1,2-dihexadec-9-enoylglycerol + Diphosphate  (cytosol)
   Genes: SI7_RS08110

49. Phosphatidylglycerol synthase (n-C16:1) (PGSA161), EC 2.7.8.5
   CDP-1,2-dihexadec-9-enoylglycerol + Glycerol 3-phosphate → CMP + H+ + Phosphatidylglycerophosphate (dihexadec-9-enoyl, n-C16:1)  (cytosol)
   Genes: SI7_RS10935 or SI7_RS04985

50. glycerol-3-phosphate acyltransferase (C18:0) (G3PAT180), EC 2.3.1.15
   Glycerol 3-phosphate + Octadecanoyl-ACP (n-C18:0ACP) → 1-octadecanoyl-sn-glycerol 3-phosphate + acyl carrier protein  (cytosol)
   Genes: SI7_RS15315 and SI7_RS03880

51. 1-octadecanoyl-sn-glycerol 3-phosphate O-acyltransferase (n-C18:0) (AGPAT180), EC 2.3.1.51
   1-octadecanoyl-sn-glycerol 3-phosphate + Octadecanoyl-ACP (n-C18:0ACP) → acyl carrier protein + 1,2-dioctadecanoyl-sn-glycerol 3-phosphate  (cytosol)
   Genes: SI7_RS13435

52. glycerol-3-phosphate acyltransferase (C18:1) (G3PAT181), EC 2.3.1.15
   Glycerol 3-phosphate + cis-octadec-11-enoyl-[acyl-carrier protein] (n-C18:1) → 1-octadec-11-enoyl-sn-glycerol 3-phosphate + acyl carrier protein  (cytosol)
   Genes: SI7_RS15315 and SI7_RS03880

53. 1-octadec-7-enoyl-sn-glycerol 3-phosphate O-acyltransferase (n-C18:1) (AGPAT181), EC 2.3.1.51
   1-octadec-11-enoyl-sn-glycerol 3-phosphate + cis-octadec-11-enoyl-[acyl-carrier protein] (n-C18:1) → acyl carrier protein + 1,2-dioctadec-11-enoyl-sn-glycerol 3-phosphate  (cytosol)
   Genes: SI7_RS13435

54. CDP-diacylglycerol synthetase (n-C18:1) (DASYN181), EC 2.7.7.41
   CTP + H+ + 1,2-dioctadec-11-enoyl-sn-glycerol 3-phosphate → CDP-1,2-dioctadec-11-enoylglycerol + Diphosphate  (cytosol)
   Genes: SI7_RS08110

55. Phosphatidylglycerol synthase (n-C18:1) (PGSA181), EC 2.7.8.5
   CDP-1,2-dioctadec-11-enoylglycerol + Glycerol 3-phosphate → CMP + H+ + Phosphatidylglycerophosphate (dioctadec-11-enoyl, n-C18:1)  (cytosol)
   Genes: SI7_RS10935 or SI7_RS04985

56. anteisopentadecanoyl-glycerol-3-phosphate O-acyltransferase (G3PATAI15), EC 2.3.1.15
   fa4coa,Anteiso-C15:0 CoA Anteisopentadecanoyl-CoA + Glycerol 3-phosphate + H+ → 1-anteisopentadecanoyl-sn-glycerol 3-phosphate (12-methyl-tetradecanoyl, anteiso-C15) + CoA  (cytosol)
   Genes: SI7_RS03880 and SI7_RS15315

57. anteisopentadecanoyl-1-acylglycerol-3-phosphate O-acyltransferase (ACOAAGPATAI15), EC 2.3.1.51
   1-anteisopentadecanoyl-sn-glycerol 3-phosphate (12-methyl-tetradecanoyl, anteiso-C15) + fa4coa,Anteiso-C15:0 CoA Anteisopentadecanoyl-CoA → CoA + H+ + 1,2-dianteisopentadecanoyl-sn-glycerol 3-phosphate (12-methyl-tetradecanoyl, anteiso-C15)  (cytosol)
   Genes: SI7_RS13435

58. anteisopentadecanoyl-phosphatidate cytidylyltransferase (DASYNAI15), EC 2.7.7.41
   CTP + H+ + 1,2-dianteisopentadecanoyl-sn-glycerol 3-phosphate (12-methyl-tetradecanoyl, anteiso-C15) → CDP-1,2-dianteisopentadecanoylglycerol (12-methyl-tetradecanoyl, anteiso-C15) + Diphosphate  (cytosol)
   Genes: SI7_RS08110

59. anteisopentadecanoyl-CDPdiacylglycerolsn-glycerol-3-phosphate 3-phosphatidyltransferase (PGSAAI15), EC 2.7.8.5
   CDP-1,2-dianteisopentadecanoylglycerol (12-methyl-tetradecanoyl, anteiso-C15) + Glycerol 3-phosphate → CMP + H+ + Phosphatidylglycerophosphate (12-methyl-tetradecanoyl, anteiso-C15)  (cytosol)
   Genes: SI7_RS10935 or SI7_RS04985

60. anteisoheptadecanoyl-glycerol-3-phosphate O-acyltransferase (G3PATAI17), EC 2.3.1.15
   fa12coa,Anteiso-C17:0 CoA Anteisoheptadecanoyl-CoA + Glycerol 3-phosphate → 1-anteisoheptadecanoyl-sn-glycerol 3-phosphate (14-methyl-hexadecanoyl, anteiso-C17) + CoA  (cytosol)
   Genes: SI7_RS15315 and SI7_RS03880

61. anteisoheptadecanoyl-1-acylglycerol-3-phosphate O-acyltransferase (ACOAAGPATAI17), EC 2.3.1.51
   1-anteisoheptadecanoyl-sn-glycerol 3-phosphate (14-methyl-hexadecanoyl, anteiso-C17) + fa12coa,Anteiso-C17:0 CoA Anteisoheptadecanoyl-CoA → CoA + 1,2-dianteisoheptadecanoyl-sn-glycerol 3-phosphate (14-methyl-hexadecanoyl, anteiso-C17)  (cytosol)
   Genes: SI7_RS13435

62. anteisoheptadecanoyl-phosphatidate cytidylyltransferase (DASYNAI17), EC 2.7.7.41
   CTP + H+ + 1,2-dianteisoheptadecanoyl-sn-glycerol 3-phosphate (14-methyl-hexadecanoyl, anteiso-C17) → CDP-1,2-dianteisoheptadecanoylglycerol (14-methyl-hexadecanoyl, anteiso-C17) + Diphosphate  (cytosol)
   Genes: SI7_RS08110

63. anteisoheptadecanoyl-CDPdiacylglycerolsn-glycerol-3-phosphate 3-phosphatidyltransferase (PGSAAI17), EC 2.7.8.5
   CDP-1,2-dianteisoheptadecanoylglycerol (14-methyl-hexadecanoyl, anteiso-C17) + Glycerol 3-phosphate → CMP + H+ + Phosphatidylglycerophosphate (14-methyl-hexadecanoyl, anteiso-C17)  (cytosol)
   Genes: SI7_RS10935 or SI7_RS04985

64. anteisoheptadecanoyl-Phosphatidylglycerophosphate phosphohydrolase (PGPPAI17), EC 3.1.3.27
   H2O + Phosphatidylglycerophosphate (14-methyl-hexadecanoyl, anteiso-C17) → Phosphatidylglycerol (14-methyl-hexadecanoyl, anteiso-C17) + phosphate  (cytosol)

65. anteisoheptadecanoyl-CDPdiacylglycerol-serine O-phosphatidyltransferase (PSSAAI17), EC 2.7.8.8
   CDP-1,2-dianteisoheptadecanoylglycerol (14-methyl-hexadecanoyl, anteiso-C17) + L-serine → CMP + H+ + Phosphatidylserine (14-methyl-hexadecanoyl, anteiso-C17)  (cytosol)

66. anteisoheptadecanoyl-phosphatidylserine decarboxylase (PSDAI17), EC 4.1.1.65
   H+ + Phosphatidylserine (14-methyl-hexadecanoyl, anteiso-C17) → CO2 + Phosphatidylethanolamine (14-methyl-hexadecanoyl, anteiso-C17)  (cytosol)

67. anteisoheptadecanoyl-phosphatidic acid phosphatase (PAAI17P), EC 3.1.3.4
   H2O + 1,2-dianteisoheptadecanoyl-sn-glycerol 3-phosphate (14-methyl-hexadecanoyl, anteiso-C17) → 1,2-Dianteisoheptadecanoyl-sn-glycerol + phosphate  (cytosol)

68. anteisoheptadecanoyl-UDP-glucosyltransferase (monoglucosyl) (AIHDUDPMG)
   1,2-Dianteisoheptadecanoyl-sn-glycerol + UDPglucose ⇌ H+ + Monoglucosyl-1,2 dianteisoheptadecanoylglycerol + UDP  (cytosol)

69. anteisoheptadecanoyl-UDP-glucosyltransferase (diglucosyl) (AIHDUPDG)
   Monoglucosyl-1,2 dianteisoheptadecanoylglycerol + UDPglucose ⇌ Diglucosyl-1,2 dianteisoheptadecanoylglycerol + H+ + UDP  (cytosol)

70. anteisoheptadecanoyl-Diacylglycerol kinase (IAHDGK), EC 2.7.1.107
   1,2-Dianteisoheptadecanoyl-sn-glycerol + ATP → ADP + H+ + 1,2-dianteisoheptadecanoyl-sn-glycerol 3-phosphate (14-methyl-hexadecanoyl, anteiso-C17)  (cytosol)
   Genes: SI7_RS07240

71. isotetradecanoyl-glycerol-3-phosphate O-acyltransferase (G3PATI14), EC 2.3.1.15
   Glycerol 3-phosphate + H+ + fa1coa,Iso-C14:0 CoA Isotetradecanoyl-CoA → 1-isotetradecanoyl-sn-glycerol 3-phosphate (12-methyl-tridecanoyl, iso-C14) + CoA  (cytosol)
   Genes: SI7_RS15315 and SI7_RS03880

72. isotetradecanoyl-1-acylglycerol-3-phosphate O-acyltransferase (ACOAAGPATI14), EC 2.3.1.51
   1-isotetradecanoyl-sn-glycerol 3-phosphate (12-methyl-tridecanoyl, iso-C14) + fa1coa,Iso-C14:0 CoA Isotetradecanoyl-CoA → CoA + H+ + 1,2-diisotetradecanoyl-sn-glycerol 3-phosphate (12-methyl-tridecanoyl, iso-C14)  (cytosol)
   Genes: SI7_RS13435

73. isotetradecanoyl-phosphatidate cytidylyltransferase (DASYNI14), EC 2.7.7.41
   CTP + H+ + 1,2-diisotetradecanoyl-sn-glycerol 3-phosphate (12-methyl-tridecanoyl, iso-C14) → CDP-1,2-diisotetradecanoylglycerol (12-methyl-tridecanoyl, iso-C14) + Diphosphate  (cytosol)
   Genes: SI7_RS08110

74. isotetradecanoyl-CDPdiacylglycerolsn-glycerol-3-phosphate 3-phosphatidyltransferase (PGSAI14), EC 2.7.8.5
   CDP-1,2-diisotetradecanoylglycerol (12-methyl-tridecanoyl, iso-C14) + Glycerol 3-phosphate → CMP + H+ + Phosphatidylglycerophosphate (12-methyltridecanoyl, iso-C14)  (cytosol)
   Genes: SI7_RS04985 or SI7_RS10935

75. isopentadecanoyl-glycerol-3-phosphate O-acyltransferase (G3PATI15), EC 2.3.1.15
   Glycerol 3-phosphate + H+ + fa3coa,Iso-C15:0 CoA Isopentadecanoyl-CoA → 1-isopentadecanoyl-sn-glycerol 3-phosphate (13-methyl-tetradecanoyl, iso-C15) + CoA  (cytosol)
   Genes: SI7_RS03880 and SI7_RS15315

76. isopentadecanoyl-1-acylglycerol-3-phosphate O-acyltransferase (ACOAAGPATI15), EC 2.3.1.51
   1-isopentadecanoyl-sn-glycerol 3-phosphate (13-methyl-tetradecanoyl, iso-C15) + fa3coa,Iso-C15:0 CoA Isopentadecanoyl-CoA → CoA + H+ + 1,2-diisopentadecanoyl-sn-glycerol 3-phosphate (13-methyl-tetradecanoyl, iso-C15)  (cytosol)
   Genes: SI7_RS13435

77. isopentadecanoyl-phosphatidate cytidylyltransferase (DASYNI15), EC 2.7.7.41
   CTP + H+ + 1,2-diisopentadecanoyl-sn-glycerol 3-phosphate (13-methyl-tetradecanoyl, iso-C15) → CDP-1,2-diisopentadecanoylglycerol (13-methyl-tetradecanoyl, iso-C15) + Diphosphate  (cytosol)
   Genes: SI7_RS08110

78. isopentadecanoyl-CDPdiacylglycerolsn-glycerol-3-phosphate 3-phosphatidyltransferase (PGSAI15), EC 2.7.8.5
   CDP-1,2-diisopentadecanoylglycerol (13-methyl-tetradecanoyl, iso-C15) + Glycerol 3-phosphate → CMP + H+ + Phosphatidylglycerophosphate (13-methyltetradecanoyl, iso-C15)  (cytosol)
   Genes: SI7_RS10935 or SI7_RS04985

79. isohexadecanoyl-glycerol-3-phosphate O-acyltransferase (G3PATI16), EC 2.3.1.15
   Glycerol 3-phosphate + H+ + fa6coa,Iso-C16:0 CoA Isohexadecanoyl-CoA → 1-isohexadecanoyl-sn-glycerol 3-phosphate (14-methyl-pentadecanoyl, iso-C16) + CoA  (cytosol)
   Genes: SI7_RS15315 and SI7_RS03880

80. isohexadecanoyl-1-acylglycerol-3-phosphate O-acyltransferase (ACOAAGPATI16), EC 2.3.1.51
   1-isohexadecanoyl-sn-glycerol 3-phosphate (14-methyl-pentadecanoyl, iso-C16) + fa6coa,Iso-C16:0 CoA Isohexadecanoyl-CoA → CoA + H+ + 1,2-diisohexadecanoyl-sn-glycerol 3-phosphate (14-methyl-pentadecanoyl, iso-C16)  (cytosol)
   Genes: SI7_RS13435

81. isohexadecanoyl-phosphatidate cytidylyltransferase (DASYNI16), EC 2.7.7.41
   CTP + H+ + 1,2-diisohexadecanoyl-sn-glycerol 3-phosphate (14-methyl-pentadecanoyl, iso-C16) → CDP-1,2-diisohexadecanoylglycerol (14-methyl-pentadecanoyl, iso-C16) + Diphosphate  (cytosol)
   Genes: SI7_RS08110

82. isohexadecanoyl-CDPdiacylglycerolsn-glycerol-3-phosphate 3-phosphatidyltransferase (PGSAI16), EC 2.7.8.5
   CDP-1,2-diisohexadecanoylglycerol (14-methyl-pentadecanoyl, iso-C16) + Glycerol 3-phosphate → CMP + H+ + Phosphatidylglycerophosphate (14-methylpentadecanoyl, iso-C16)  (cytosol)
   Genes: SI7_RS10935 or SI7_RS04985

83. isoheptadecanoyl-glycerol-3-phosphate O-acyltransferase (G3PATI17), EC 2.3.1.15
   Glycerol 3-phosphate + fa11coa, Iso-C17:0 CoA Isoheptadecanoyl-CoA → 1-isoheptadecanoyl-sn-glycerol 3-phosphate (15-methyl-hexadecanoyl, iso-C17) + CoA  (cytosol)
   Genes: SI7_RS15315 and SI7_RS03880

84. isoheptadecanoyl-1-acylglycerol-3-phosphate O-acyltransferase (ACOAAGPATI17), EC 2.3.1.51
   1-isoheptadecanoyl-sn-glycerol 3-phosphate (15-methyl-hexadecanoyl, iso-C17) + fa11coa, Iso-C17:0 CoA Isoheptadecanoyl-CoA → CoA + 1,2-diisoheptadecanoyl-sn-glycerol 3-phosphate (15-methyl-hexadecanoyl, iso-C17)  (cytosol)
   Genes: SI7_RS13435

85. isoheptadecanoyl-phosphatidate cytidylyltransferase (DASYNI17), EC 2.7.7.41
   CTP + H+ + 1,2-diisoheptadecanoyl-sn-glycerol 3-phosphate (15-methyl-hexadecanoyl, iso-C17) → CDP-1,2-diisoheptadecanoylglycerol (15-methyl-hexadecanoyl, iso-C17) + Diphosphate  (cytosol)
   Genes: SI7_RS08110

86. isoheptadecanoyl-CDPdiacylglycerolsn-glycerol-3-phosphate 3-phosphatidyltransferase (PGSAI17), EC 2.7.8.5
   CDP-1,2-diisoheptadecanoylglycerol (15-methyl-hexadecanoyl, iso-C17) + Glycerol 3-phosphate → CMP + H+ + Phosphatidylglycerophosphate (15-methyl-hexadecanoyl, iso-C17)  (cytosol)
   Genes: SI7_RS04985 or SI7_RS10935

87. isoheptadecanoyl-Phosphatidylglycerophosphate phosphohydrolase (PGPPI17), EC 3.1.3.27
   H2O + Phosphatidylglycerophosphate (15-methyl-hexadecanoyl, iso-C17) → Phosphatidylglycerol (15-methyl-hexadecanoyl, iso-C17) + phosphate  (cytosol)

88. isoheptadecanoyl-CDPdiacylglycerol-serine O-phosphatidyltransferase (PSSAI17), EC 2.7.8.8
   CDP-1,2-diisoheptadecanoylglycerol (15-methyl-hexadecanoyl, iso-C17) + L-serine → CMP + H+ + Phosphatidylserine (15-methyl-hexadecanoyl, iso-C17)  (cytosol)

89. isoheptadecanoyl-phosphatidylserine decarboxylase (PSDI17), EC 4.1.1.65
   H+ + Phosphatidylserine (15-methyl-hexadecanoyl, iso-C17) → CO2 + Phosphatidylethanolamine (15-methyl-hexadecanoyl, iso-C17)  (cytosol)

90. isoheptadecanoyl-phosphatidic acid phosphatase (PAI17P), EC 3.1.3.4
   H2O + 1,2-diisoheptadecanoyl-sn-glycerol 3-phosphate (15-methyl-hexadecanoyl, iso-C17) → 1,2-Diisoheptadecanoyl-sn-glycerol + phosphate  (cytosol)

91. isoheptadecanoyl-Diacylglycerol kinase (IHDGK), EC 2.7.1.107
   1,2-Diisoheptadecanoyl-sn-glycerol + ATP → ADP + H+ + 1,2-diisoheptadecanoyl-sn-glycerol 3-phosphate (15-methyl-hexadecanoyl, iso-C17)  (cytosol)
   Genes: SI7_RS07240

92. glycerol-3-phosphate cytidylyltransferase (G3PCT), EC 2.7.7.39
   CTP + Glycerol 3-phosphate + H+ → CDPglycerol + Diphosphate  (cytosol)

93. Glycerol-3-Phosphate Dehydrogenase (NAD) (G3PD1), EC 1.1.1.94
   Glycerol 3-phosphate + NAD+ ⇌ Dihydroxyacetone phosphate + H+ + NADH  (cytosol)
   Genes: SI7_RS07090 or SI7_RS14345

94. glycerol-3-phosphate dehydrogenase (NADP) (G3PD2), EC 1.1.1.94
   Glycerol 3-phosphate + NADP+ → Dihydroxyacetone phosphate + H+ + NADPH  (cytosol)
   Genes: SI7_RS14345 or SI7_RS07090

95. glycerol 3 phosphate oxidase (G3PO), EC 1.1.3.21
   Glycerol 3-phosphate + O2 → Dihydroxyacetone phosphate + Hydrogen peroxide  (cytosol)
   Genes: SI7_RS04970

96. Phosphatidylserine syntase (n-C18:0) (PSSA180), EC 2.7.8.8
   CDP-1,2-dioctadecanoylglycerol + L-serine → CMP + H+ + phosphatidylserine (dioctadecanoyl, n-C18:0)  (cytosol)

97. Phosphatidylserine decarboxylase (n-C18:0) (PSD180), EC 4.1.1.65
   H+ + phosphatidylserine (dioctadecanoyl, n-C18:0) → CO2 + phosphatidylethanolamine (dioctadecanoyl, n-C18:0)  (cytosol)

98. apolipoprotein N acyl transferase (APAT), EC 2.3.1.-
   Acetyl-CoA + H2O + 2,3,4,5-Tetrahydrodipicolinate ⇌ N Acetyl L 2 amino 6 oxopimelate + CoA  (cytosol)
   Genes: 1157444.3.449.peg

99. diacylglycerol kinase (n-C12:0) (DAGK120), EC 2.7.1.107
   1,2-Diacyl-sn-glycerol (didodecanoyl, n-C12:0) + ATP → ADP + H+ + 1,2-didodecanoyl-sn-glycerol 3-phosphate  (cytosol)
   Genes: SI7_RS07240

100. diacylglycerol kinase (n-C14:0) (DAGK140), EC 2.7.1.107
   1,2-Diacyl-sn-glycerol (ditetradecanoyl, n-C14:0) + ATP → ADP + H+ + 1,2-ditetradecanoyl-sn-glycerol 3-phosphate  (cytosol)
   Genes: SI7_RS07240

101. diacylglycerol kinase (n-C14:1) (DAGK141), EC 2.7.1.107
   1,2-Diacyl-sn-glycerol (ditetradec-7-enoyl, n-C14:1) + ATP → ADP + H+ + 1,2-ditetradec-7-enoyl-sn-glycerol 3-phosphate  (cytosol)
   Genes: SI7_RS07240

102. diacylglycerol kinase (n-C16:0) (DAGK160), EC 2.7.1.107
   1,2-Diacyl-sn-glycerol (dihexadecanoyl, n-C16:0) + ATP → ADP + H+ + 1,2-dihexadecanoyl-sn-glycerol 3-phosphate  (cytosol)
   Genes: SI7_RS07240

103. diacylglycerol kinase (n-C16:1) (DAGK161), EC 2.7.1.107
   1,2-Diacyl-sn-glycerol (dihexadec-9-enoyl, n-C16:1) + ATP → ADP + H+ + 1,2-dihexadec-9-enoyl-sn-glycerol 3-phosphate  (cytosol)
   Genes: SI7_RS07240

104. diacylglycerol kinase (n-C18:0) (DAGK180), EC 2.7.1.107
   1,2-Diacyl-sn-glycerol (dioctadecanoyl, n-C18:0) + ATP → ADP + H+ + 1,2-dioctadecanoyl-sn-glycerol 3-phosphate  (cytosol)
   Genes: SI7_RS07240

105. diacylglycerol kinase (n-C18:1) (DAGK181), EC 2.7.1.107
   1,2-Diacyl-sn-glycerol (dioctadec-11-enoyl, n-C18:1) + ATP → ADP + H+ + 1,2-dioctadec-11-enoyl-sn-glycerol 3-phosphate  (cytosol)
   Genes: SI7_RS07240

106. Glycerophosphodiester Phosphodiesterase (Glycerophosphocholine) (GPDDA1), EC 3.1.4.2, 3.1.4.46
   sn-Glycero-3-phosphocholine + H2O → Choline + Glycerol 3-phosphate + H+  (cytosol)
   Genes: SI7_RS11905 or SI7_RS07885

107. Glycerophosphodiester phosphodiesterase (Glycerophosphoethanolamine) (GPDDA2), EC 3.1.4.46
   sn-Glycero-3-phosphoethanolamine + H2O → Ethanolamine + Glycerol 3-phosphate + H+  (cytosol)
   Genes: SI7_RS07885 or SI7_RS11905

108. Glycerophosphodiester phosphodiesterase (Glycerophosphoglycerol) (GPDDA4), EC 3.1.4.46
   Glycerophosphoglycerol + H2O → Glycerol 3-phosphate + Glycerol + H+  (cytosol)
   Genes: SI7_RS11905 or SI7_RS07885

109. anteisopentadecanoyl-Diacylglycerol kinase (IAPDGK), EC 2.7.1.107
   1,2-Dianteisopentadecanoyl-sn-glycerol + ATP → ADP + H+ + 1,2-dianteisopentadecanoyl-sn-glycerol 3-phosphate (12-methyl-tetradecanoyl, anteiso-C15)  (cytosol)
   Genes: SI7_RS07240

110. isohexadecanoyl-Diacylglycerol kinase (IHXDGK), EC 2.7.1.107
   1,2-Diisohexadecanoyl-sn-glycerol + ATP → ADP + H+ + 1,2-diisohexadecanoyl-sn-glycerol 3-phosphate (14-methyl-pentadecanoyl, iso-C16)  (cytosol)
   Genes: SI7_RS07240

111. isopentadecanoyl-Diacylglycerol kinase (IPDGK), EC 2.7.1.107
   1,2-Diisopentadecanoyl-sn-glycerol + ATP → ADP + H+ + 1,2-diisopentadecanoyl-sn-glycerol 3-phosphate (13-methyl-tetradecanoyl, iso-C15)  (cytosol)
   Genes: SI7_RS07240

112. isotetradecanoyl-Diacylglycerol kinase (ITDGK), EC 2.7.1.107
   1,2-Diisotetradecanoyl-sn-glycerol + ATP → ADP + H+ + 1,2-diisotetradecanoyl-sn-glycerol 3-phosphate (12-methyl-tridecanoyl, iso-C14)  (cytosol)
   Genes: SI7_RS07240